A KEGG organism pathway
Organism: Streptococcus pluranimalium (Prokaryotes > Bacteria > Bacilli > Streptococcus)
Derived from the reference map by orthology, which does not show that the pathway is active here.

Reaction sequence 1
1. L-Aspartate <=> 4-Phospho-L-aspartate. ATP + L-Aspartate <=> ADP + 4-Phospho-L-aspartate (R00480, EC 2.7.2.4). Catalysed by aspartate kinase: C0J00_01550.
2. 4-Phospho-L-aspartate <=> L-Aspartate 4-semialdehyde. L-Aspartate 4-semialdehyde + Orthophosphate + NADP+ <=> 4-Phospho-L-aspartate + NADPH + H+ (R02291, EC 1.2.1.11). Catalysed by aspartate-semialdehyde dehydrogenase: C0J00_05135.
3. L-Aspartate 4-semialdehyde <=> L-Homoserine. L-Homoserine + NAD+ <=> L-Aspartate 4-semialdehyde + NADH + H+ (R01773, EC 1.1.1.3). Catalysed by homoserine dehydrogenase: C0J00_04290. Alternatively: L-Homoserine + NADP+ <=> L-Aspartate 4-semialdehyde + NADPH + H+ (R01775, EC 1.1.1.3). Catalysed by homoserine dehydrogenase: C0J00_04290.
4. L-Homoserine <=> O-Phospho-L-homoserine. ATP + L-Homoserine <=> ADP + O-Phospho-L-homoserine (R01771, EC 2.7.1.39). Catalysed by homoserine kinase: C0J00_04295.
5. O-Phospho-L-homoserine <=> L-Threonine. O-Phospho-L-homoserine + H2O <=> L-Threonine + Orthophosphate (R01466, EC 4.2.3.1). Catalysed by threonine synthase: C0J00_00470.

Reaction sequence 2
1. D-Glucose 1-phosphate <=> dTDP-glucose. dTTP + D-Glucose 1-phosphate <=> Diphosphate + dTDP-glucose (R02328, EC 2.7.7.24). Catalysed by glucose-1-phosphate thymidylyltransferase: rfbA (C0J00_05840).
2. dTDP-glucose <=> dTDP-4-oxo-6-deoxy-D-glucose. dTDP-glucose <=> dTDP-4-oxo-6-deoxy-D-glucose + H2O (R06513, EC 4.2.1.46). Catalysed by dTDP-glucose 4,6-dehydratase: rfbB (C0J00_05825).
3. dTDP-4-oxo-6-deoxy-D-glucose <=> dTDP-4-dehydro-beta-L-rhamnose (R06514, EC 5.1.3.13). Catalysed by dTDP-4-dehydrorhamnose 3,5-epimerase: C0J00_05835.
4. dTDP-4-dehydro-beta-L-rhamnose <=> dTDP-L-rhamnose. dTDP-L-rhamnose + NADP+ <=> dTDP-4-dehydro-beta-L-rhamnose + NADPH + H+ (R02777, EC 1.1.1.133). Catalysed by dTDP-4-dehydrorhamnose reductase: rfbD (C0J00_03240).

Reaction sequence 3
1. Dimethylallyl diphosphate + Isopentenyl diphosphate <=> Geranyl diphosphate. Dimethylallyl diphosphate + Isopentenyl diphosphate <=> Diphosphate + Geranyl diphosphate (R01658, EC 2.5.1.1). Catalysed by geranylgeranyl diphosphate synthase, type II: C0J00_07490.
2. Geranyl diphosphate + Isopentenyl diphosphate <=> trans,trans-Farnesyl diphosphate. Geranyl diphosphate + Isopentenyl diphosphate <=> Diphosphate + trans,trans-Farnesyl diphosphate (R02003, EC 2.5.1.10). Catalysed by geranylgeranyl diphosphate synthase, type II: C0J00_07490.
3. trans,trans-Farnesyl diphosphate + Isopentenyl diphosphate <=> Geranylgeranyl diphosphate. trans,trans-Farnesyl diphosphate + Isopentenyl diphosphate <=> Diphosphate + Geranylgeranyl diphosphate (R02061, EC 2.5.1.29). Catalysed by geranylgeranyl diphosphate synthase, type II: C0J00_07490.

Reaction sequence 4
1. L-Serine <=> O-Acetyl-L-serine. L-Serine + Acetyl-CoA <=> O-Acetyl-L-serine + CoA (R00586, EC 2.3.1.30). Catalysed by serine O-acetyltransferase: cysE (C0J00_09510).
2. O-Acetyl-L-serine + Hydrogen sulfide <=> L-Cysteine. O-Acetyl-L-serine + Hydrogen sulfide <=> L-Cysteine + Acetate (R00897, EC 2.5.1.47). Catalysed by cysteine synthase: cysK (C0J00_07920).

Reaction sequence 5 (genes listed for only part of it)
1. L-Aspartate <=> 4-Phospho-L-aspartate. Reaction R00480 (C0J00_01550), as in step 1 of reaction sequence 1.
2. 4-Phospho-L-aspartate <=> L-Aspartate 4-semialdehyde. Reaction R02291 (C0J00_05135), as in step 2 of reaction sequence 1.
3. L-Aspartate 4-semialdehyde <=> (2S,4S)-4-Hydroxy-2,3,4,5-tetrahydrodipicolinate. L-Aspartate 4-semialdehyde + Pyruvate <=> (2S,4S)-4-Hydroxy-2,3,4,5-tetrahydrodipicolinate + H2O (R10147, EC 4.3.3.7). Catalysed by 4-hydroxy-tetrahydrodipicolinate synthase: C0J00_05130.
4. (2S,4S)-4-Hydroxy-2,3,4,5-tetrahydrodipicolinate <=> 2,3,4,5-Tetrahydrodipicolinate. 2,3,4,5-Tetrahydrodipicolinate + NAD+ + H2O <=> (2S,4S)-4-Hydroxy-2,3,4,5-tetrahydrodipicolinate + NADH + H+ (R04198, EC 1.17.1.8). Catalysed by 4-hydroxy-tetrahydrodipicolinate reductase: C0J00_03425. Alternatively: 2,3,4,5-Tetrahydrodipicolinate + NADP+ + H2O <=> (2S,4S)-4-Hydroxy-2,3,4,5-tetrahydrodipicolinate + NADPH + H+ (R04199, EC 1.17.1.8). Catalysed by 4-hydroxy-tetrahydrodipicolinate reductase: C0J00_03425.
5. 2,3,4,5-Tetrahydrodipicolinate <=> LL-2,6-Diaminoheptanedioate. Reaction R07613. No gene is listed for this step.
6. LL-2,6-Diaminoheptanedioate <=> meso-2,6-Diaminoheptanedioate. Reaction R02735. No gene is listed for this step.
7. meso-2,6-Diaminoheptanedioate <=> L-Lysine. meso-2,6-Diaminoheptanedioate <=> L-Lysine + CO2 (R00451, EC 4.1.1.20). Catalysed by diaminopimelate decarboxylase: C0J00_01655.

Reaction sequence 6 (genes listed for only part of it)
1. Acetyl-CoA <=> Acetoacetyl-CoA. Reaction R00238. No gene is listed for this step.
2. Acetoacetyl-CoA + Acetyl-CoA <=> (S)-3-Hydroxy-3-methylglutaryl-CoA. (S)-3-Hydroxy-3-methylglutaryl-CoA + CoA <=> Acetyl-CoA + H2O + Acetoacetyl-CoA (R01978, EC 2.3.3.10). Catalysed by hydroxymethylglutaryl-CoA synthase: C0J00_03800.
3. (S)-3-Hydroxy-3-methylglutaryl-CoA <=> (R)-Mevalonate. Reaction R02082. No gene is listed for this step.
4. (R)-Mevalonate <=> (R)-5-Phosphomevalonate. ATP + (R)-Mevalonate <=> ADP + (R)-5-Phosphomevalonate (R02245, EC 2.7.1.36). Catalysed by mevalonate kinase: mvk (C0J00_03770).
5. (R)-5-Phosphomevalonate <=> (R)-5-Diphosphomevalonate. ATP + (R)-5-Phosphomevalonate <=> ADP + (R)-5-Diphosphomevalonate (R03245, EC 2.7.4.2). Catalysed by phosphomevalonate kinase: C0J00_03780.
6. (R)-5-Diphosphomevalonate <=> Isopentenyl diphosphate. ATP + (R)-5-Diphosphomevalonate <=> ADP + Orthophosphate + Isopentenyl diphosphate + CO2 (R01121, EC 4.1.1.33). Catalysed by diphosphomevalonate decarboxylase: mvaD (C0J00_03775).
7. Isopentenyl diphosphate <=> Dimethylallyl diphosphate (R01123, EC 5.3.3.2). Catalysed by isopentenyl-diphosphate Delta-isomerase: C0J00_03790.

Reaction sequence 7 (genes listed for only part of it)
1. Ammonia <=> L-Glutamine. ATP + L-Glutamate + Ammonia <=> ADP + Orthophosphate + L-Glutamine (R00253, EC 6.3.1.2). Catalysed by glutamine synthetase: glnA (C0J00_09185).
2. L-Glutamine <=> Carbamoyl phosphate. 2 ATP + L-Glutamine + HCO3- + H2O <=> 2 ADP + Orthophosphate + L-Glutamate + Carbamoyl phosphate (R00575, EC 6.3.5.5). Catalysed by carbamoyl-phosphate synthase large subunit: C0J00_06045; carbamoyl-phosphate synthase small subunit: C0J00_06050.
3. Carbamoyl phosphate <=> L-Citrulline. Carbamoyl phosphate + L-Ornithine <=> Orthophosphate + L-Citrulline (R01398, EC 2.1.3.3). Catalysed by ornithine carbamoyltransferase: argF (C0J00_10355).
4. L-Citrulline <=> N-(L-Arginino)succinate. ATP + L-Citrulline + L-Aspartate <=> AMP + Diphosphate + N-(L-Arginino)succinate (R01954, EC 6.3.4.5). Catalysed by argininosuccinate synthase: C0J00_09370.
5. N-(L-Arginino)succinate <=> L-Arginine. N-(L-Arginino)succinate <=> Fumarate + L-Arginine (R01086, EC 4.3.2.1). Catalysed by argininosuccinate lyase: argH (C0J00_09365).
6. L-Arginine <=> CO2 + Ammonia. Reaction R13308. No gene is listed for this step.

Reaction sequence 8 (genes listed for only part of it)
1. D-Glucose 1-phosphate <=> ADP-glucose. ATP + D-Glucose 1-phosphate <=> Diphosphate + ADP-glucose (R00948, EC 2.7.7.27). Catalysed by glucose-1-phosphate adenylyltransferase: glgD (C0J00_06630), C0J00_06635.
2. ADP-glucose <=> Amylose. ADP-glucose + Amylose <=> ADP + Amylose (R02421, EC 2.4.1.21). Catalysed by starch synthase: C0J00_06625.
3. Amylose <=> Starch (R02110, EC 2.4.1.18). Catalysed by 1,4-alpha-glucan branching enzyme: C0J00_06640.
4. Starch <=> Maltodextrin. Reaction R11261. No gene is listed for this step.
5. Maltodextrin <=> 1-alpha-D-[(1->4)-alpha-D-Glucosyl](n-1)-alpha-D-glucopyranoside. Reaction R01824. No gene is listed for this step.
6. 1-alpha-D-[(1->4)-alpha-D-Glucosyl](n-1)-alpha-D-glucopyranoside <=> alpha,alpha-Trehalose. Reaction R11256. No gene is listed for this step.

Further reactions
(S)-3-Hydroxy-3-methylglutaryl-CoA <=> (R)-Mevalonate. (R)-Mevalonate + CoA + 2 NAD+ <=> (S)-3-Hydroxy-3-methylglutaryl-CoA + 2 NADH + 2 H+ (R02081, EC 1.1.1.88). Catalysed by hydroxymethylglutaryl-CoA reductase: C0J00_03795.
3-Methyl-2-oxobutanoic acid <=> L-Valine. L-Valine + 2-Oxoglutarate <=> 3-Methyl-2-oxobutanoic acid + L-Glutamate (R01214, EC 2.6.1.42). Catalysed by branched-chain amino acid aminotransferase: C0J00_04635.
(S)-3-Methyl-2-oxopentanoic acid <=> L-Isoleucine. L-Isoleucine + 2-Oxoglutarate <=> (S)-3-Methyl-2-oxopentanoic acid + L-Glutamate (R02199, EC 2.6.1.42). Catalysed by branched-chain amino acid aminotransferase: C0J00_04635.
Glycine <=> L-Serine. 5,10-Methylenetetrahydrofolate + Glycine + H2O <=> Tetrahydrofolate + L-Serine (R00945, EC 2.1.2.1). Catalysed by glycine hydroxymethyltransferase: glyA (C0J00_05215).
Glycine <=> Ammonia. Glycine + Tetrahydrofolate + NAD+ <=> 5,10-Methylenetetrahydrofolate + Ammonia + CO2 + NADH + H+ (R01221, EC 1.4.1.27). Catalysed by dihydrolipoyl dehydrogenase: lpdA (C0J00_09590).
5-Amino-6-(5'-phospho-D-ribitylamino)uracil <=> 5-Amino-6-(1-D-ribitylamino)uracil. 5-Amino-6-(5'-phospho-D-ribitylamino)uracil + H2O <=> 5-Amino-6-(1-D-ribitylamino)uracil + Orthophosphate (R07280, EC 3.1.3.104). Catalysed by FMN hydrolase / 5-amino-6-(5-phospho-D-ribitylamino)uracil phosphatase: C0J00_03600; 5-amino-6-(5-phospho-D-ribitylamino)uracil phosphatase: C0J00_02110.
Riboflavin <=> FMN. ATP + Riboflavin <=> ADP + FMN (R00549, EC 2.7.1.26). Catalysed by riboflavin kinase / FMN adenylyltransferase: C0J00_05370.
FMN <=> FAD. ATP + FMN <=> Diphosphate + FAD (R00161, EC 2.7.7.2). Catalysed by riboflavin kinase / FMN adenylyltransferase: C0J00_05370.
D-Fructose 6-phosphate <=> D-Mannose 6-phosphate. D-Mannose 6-phosphate <=> D-Fructose 6-phosphate (R00772, EC 5.3.1.8). Catalysed by mannose-6-phosphate isomerase: manA (C0J00_08360).
Anthraniloyl-CoA <=> 2-Methylquinolin-4-ol. Anthraniloyl-CoA + 2 Malonyl-CoA <=> 2-Methylquinolin-4-ol + 3 CO2 + 3 CoA (R12049, EC 2.3.1.-). Catalysed by acyl carrier protein: C0J00_00310, C0J00_01570.
L-Methionine <=> S-Adenosyl-L-methionine. Orthophosphate + Diphosphate + S-Adenosyl-L-methionine <=> ATP + L-Methionine + H2O (R00177, EC 2.5.1.6). Catalysed by S-adenosylmethionine synthetase: C0J00_03005, C0J00_06360.
3-Dehydroquinate <=> 3-Dehydroshikimate. 3-Dehydroquinate <=> 3-Dehydroshikimate + H2O (R03084, EC 4.2.1.10). Catalysed by 3-dehydroquinate dehydratase I: C0J00_06525.
trans,trans-Farnesyl diphosphate <=> di-trans,poly-cis-Undecaprenyl diphosphate. trans,trans-Farnesyl diphosphate + 8 Isopentenyl diphosphate <=> di-trans,poly-cis-Undecaprenyl diphosphate + 8 Diphosphate (R06447, EC 2.5.1.31). Catalysed by undecaprenyl diphosphate synthase: C0J00_01295.
Acyl-carrier protein + Malonyl-CoA <=> Malonyl-[acyl-carrier protein]. Malonyl-CoA + Acyl-carrier protein <=> CoA + Malonyl-[acyl-carrier protein] (R01626, EC 2.3.1.39). Catalysed by [acyl-carrier-protein] S-malonyltransferase: fabD (C0J00_01580).
Acetyl-CoA <=> Malonyl-CoA. ATP + Acetyl-CoA + HCO3- <=> ADP + Orthophosphate + Malonyl-CoA (R00742, EC 6.4.1.2). Catalysed by acetyl-CoA carboxylase, biotin carboxylase subunit: accC (C0J00_01605); acetyl-CoA carboxylase carboxyl transferase subunit alpha: C0J00_01615; acetyl-CoA carboxylase carboxyl transferase subunit beta: C0J00_01610; acetyl-CoA carboxylase biotin carboxyl carrier protein: C0J00_01595.
Malonyl-CoA <=> Dodecanoyl-[acyl-carrier protein]. Malonyl-CoA + Acetyl-CoA <=> Dodecanoyl-[acyl-carrier protein] (R11671). Catalysed by 3-oxoacyl-[acyl-carrier protein] reductase: fabG (C0J00_01585), C0J00_07750; [acyl-carrier-protein] S-malonyltransferase: fabD.
Oxaloacetate <=> Phosphoenolpyruvate. ATP + Oxaloacetate <=> ADP + Phosphoenolpyruvate + CO2 (R00341, EC 4.1.1.49). Catalysed by phosphoenolpyruvate carboxykinase (ATP): C0J00_09750.
Phosphoenolpyruvate + Glycerone <=> Pyruvate + Glycerone phosphate (R01012, EC 2.7.1.121). Catalysed by phosphoenolpyruvate---glycerone phosphotransferase subunit DhaK: C0J00_02755.
Pyruvate <=> Phosphoenolpyruvate. ATP + Pyruvate <=> ADP + Phosphoenolpyruvate (R00200, EC 2.7.1.40). Catalysed by pyruvate kinase: pyk (C0J00_04690).
Pyruvate <=> Acetyl-CoA. Pyruvate + CoA + NAD+ <=> Acetyl-CoA + CO2 + NADH + H+ (R00209, EC 1.2.1.104). Catalysed by pyruvate dehydrogenase E1 component subunit alpha: C0J00_09605; pyruvate dehydrogenase E1 component subunit beta: C0J00_09600; dihydrolipoyl dehydrogenase: lpdA; pyruvate dehydrogenase E2 component (dihydrolipoyllysine-residue acetyltransferase): C0J00_09595.
Dimethylallyl diphosphate <=> tRNA containing 6-isopentenyladenosine. Dimethylallyl diphosphate + tRNA adenine <=> Diphosphate + tRNA containing 6-isopentenyladenosine (R01122, EC 2.5.1.75). Catalysed by tRNA dimethylallyltransferase: C0J00_05930.
Menaquinone <=> Menaquinol. Menaquinone + H+ + NADH <=> Menaquinol + NAD+ (R02964, EC 1.6.5.2). Catalysed by NAD(P)H dehydrogenase (quinone): C0J00_08750.
Phylloquinol <=> Phylloquinone. Phylloquinone + NADH + H+ <=> Phylloquinol + NAD+ (R03816, EC 1.6.5.2). Catalysed by NAD(P)H dehydrogenase (quinone): C0J00_08750.
L-Valine <=> 3-Methyl-2-oxobutanoic acid. L-Valine + Pyruvate <=> 3-Methyl-2-oxobutanoic acid + L-Alanine (R01215, EC 2.6.1.66). Catalysed by alanine-synthesizing transaminase: C0J00_08185.
2-Oxoglutarate <=> Succinyl-CoA. 2-Oxoglutarate + CoA + NAD+ <=> Succinyl-CoA + CO2 + NADH + H+ (R08549, EC 1.2.1.105). Catalysed by dihydrolipoyl dehydrogenase: lpdA.
L-Glutamate <=> L-Glutamyl 5-phosphate. ATP + L-Glutamate <=> ADP + L-Glutamyl 5-phosphate (R00239, EC 2.7.2.11). Catalysed by glutamate 5-kinase: proB (C0J00_01815).
3-Phospho-D-glycerate <=> 3-Phospho-D-glyceroyl phosphate. ATP + 3-Phospho-D-glycerate <=> ADP + 3-Phospho-D-glyceroyl phosphate (R01512, EC 2.7.2.3). Catalysed by phosphoglycerate kinase: pgk (C0J00_09205).
L-Serine <=> Pyruvate. L-Serine <=> Pyruvate + Ammonia (R00220, EC 4.3.1.17). Catalysed by L-serine dehydratase: sdaAB (C0J00_10260), sdaAA (C0J00_10265).
L-Serine <=> O-Phospho-L-serine. O-Phospho-L-serine + H2O <=> L-Serine + Orthophosphate (R00582, EC 3.1.3.3). Catalysed by phosphoserine phosphatase: serB (C0J00_04400).
O-Phospho-L-serine <=> 3-Phosphonooxypyruvate. O-Phospho-L-serine + 2-Oxoglutarate <=> 3-Phosphonooxypyruvate + L-Glutamate (R04173, EC 2.6.1.52). Catalysed by phosphoserine aminotransferase: C0J00_02350.
L-Cystathionine <=> L-Homocysteine. L-Cystathionine + H2O <=> L-Homocysteine + Ammonia + Pyruvate (R01286, EC 4.4.1.13). Catalysed by cysteine-S-conjugate beta-lyase: C0J00_02265.
2-Oxo-5-methylthiopentanoic acid <=> Homomethionine. 2-Oxo-5-methylthiopentanoic acid + L-Amino acid <=> Homomethionine + 2-Oxo acid (R08622, EC 2.6.1.-). Catalysed by branched-chain amino acid aminotransferase: C0J00_04635.
L-Homocysteine <=> L-Methionine. S-Methyl-L-methionine + L-Homocysteine <=> 2 L-Methionine (R11063, EC 2.1.1.10). Catalysed by homocysteine S-methyltransferase: C0J00_01150.
D-Glycerate <=> 2-Phospho-D-glycerate. D-Glycerate + ATP <=> 2-Phospho-D-glycerate + ADP (R08572, EC 2.7.1.165). Catalysed by glycerate 2-kinase: C0J00_09745.
2-Phospho-D-glycerate <=> Phosphoenolpyruvate. 2-Phospho-D-glycerate <=> Phosphoenolpyruvate + H2O (R00658, EC 4.2.1.11). Catalysed by enolase 1/2/3: C0J00_03120.
2-Phospho-D-glycerate <=> 3-Phospho-D-glycerate (R01518, EC 5.4.2.11). Catalysed by 2,3-bisphosphoglycerate-dependent phosphoglycerate mutase: C0J00_07430, C0J00_10270.
Ammonia <=> Carbamoyl phosphate. ATP + Ammonia + HCO3- <=> ADP + Carbamoyl phosphate + H2O (R00150, EC 2.7.2.2). Catalysed by carbamate kinase: arcC (C0J00_10360).
Ammonia <=> L-Glutamine. L-Glutamine + H2O <=> L-Glutamate + Ammonia (R00256, EC 6.3.5.5). Catalysed by carbamoyl-phosphate synthase large subunit: C0J00_06045; carbamoyl-phosphate synthase small subunit: C0J00_06050.
L-Proline <=> (S)-1-Pyrroline-5-carboxylate. L-Proline + NAD+ <=> (S)-1-Pyrroline-5-carboxylate + NADH + H+ (R01248, EC 1.5.1.2). Catalysed by pyrroline-5-carboxylate reductase: C0J00_00845.
L-Proline <=> (S)-1-Pyrroline-5-carboxylate. L-Proline + NADP+ <=> (S)-1-Pyrroline-5-carboxylate + NADPH + H+ (R01251, EC 1.5.1.2). Catalysed by pyrroline-5-carboxylate reductase: C0J00_00845.
ATP + Glycerol <=> ADP + sn-Glycerol 3-phosphate (R00847, EC 2.7.1.30). Catalysed by glycerol kinase: glpK (C0J00_01755).
Phosphatidate <=> CDP-diacylglycerol. CTP + Phosphatidate <=> Diphosphate + CDP-diacylglycerol (R01799, EC 2.7.7.41). Catalysed by phosphatidate cytidylyltransferase: C0J00_01300.
Phosphatidate <=> 1-Acyl-sn-glycerol 3-phosphate. Phosphatidate + CoA <=> 1-Acyl-sn-glycerol 3-phosphate + Acyl-CoA (R02241, EC 2.3.1.51). Catalysed by 1-acyl-sn-glycerol-3-phosphate acyltransferase: C0J00_07350.
1,2-Diacyl-sn-glycerol <=> Phosphatidate. ATP + 1,2-Diacyl-sn-glycerol <=> ADP + Phosphatidate (R02240, EC 2.7.1.107). Catalysed by diacylglycerol kinase (ATP): C0J00_06650.
L-Glutamate 5-semialdehyde <=> L-Glutamyl 5-phosphate. L-Glutamate 5-semialdehyde + Orthophosphate + NADP+ <=> L-Glutamyl 5-phosphate + NADPH + H+ (R03313, EC 1.2.1.41). Catalysed by glutamate-5-semialdehyde dehydrogenase: C0J00_01820.
sn-Glycerol 3-phosphate <=> Glycerone phosphate. sn-Glycerol 3-phosphate + NAD+ <=> Glycerone phosphate + NADH + H+ (R00842, EC 1.1.1.94). Catalysed by glycerol-3-phosphate dehydrogenase (NAD(P)+): C0J00_01345.
sn-Glycerol 3-phosphate <=> Glycerone phosphate. sn-Glycerol 3-phosphate + NADP+ <=> Glycerone phosphate + NADPH + H+ (R00844, EC 1.1.1.94). Catalysed by glycerol-3-phosphate dehydrogenase (NAD(P)+): C0J00_01345.
sn-Glycerol 3-phosphate <=> Glycerone phosphate. sn-Glycerol 3-phosphate + Oxygen <=> Glycerone phosphate + Hydrogen peroxide (R00846, EC 1.1.3.21). Catalysed by alpha-glycerophosphate oxidase: glpO (C0J00_01760).
sn-Glycerol 3-phosphate <=> 1-Acyl-sn-glycerol 3-phosphate. Acyl phosphate + sn-Glycerol 3-phosphate <=> 1-Acyl-sn-glycerol 3-phosphate + Orthophosphate (R12241, EC 2.3.1.275). Catalysed by acyl phosphate:glycerol-3-phosphate acyltransferase: C0J00_04615.
D-Ribulose 5-phosphate <=> D-Xylulose 5-phosphate (R01529, EC 5.1.3.1). Catalysed by ribulose-phosphate 3-epimerase: rpe (C0J00_00890), C0J00_09275.
D-Fructose 6-phosphate <=> D-Fructose 1,6-bisphosphate. ATP + D-Fructose 6-phosphate <=> ADP + D-Fructose 1,6-bisphosphate (R00756, EC 2.7.1.11). Catalysed by 6-phosphofructokinase 1: pfkA (C0J00_04685).
D-Fructose 1,6-bisphosphate <=> Glycerone phosphate + D-Glyceraldehyde 3-phosphate (R01068, EC 4.1.2.13). Catalysed by fructose-bisphosphate aldolase, class II: fba (C0J00_08850).
D-Glyceraldehyde 3-phosphate <=> Glycerone phosphate (R01015, EC 5.3.1.1). Catalysed by triosephosphate isomerase (TIM): C0J00_06930.
D-Glyceraldehyde 3-phosphate <=> 3-Phospho-D-glyceroyl phosphate. D-Glyceraldehyde 3-phosphate + Orthophosphate + NAD+ <=> 3-Phospho-D-glyceroyl phosphate + NADH + H+ (R01061, EC 1.2.1.12). Catalysed by glyceraldehyde 3-phosphate dehydrogenase (phosphorylating): gap (C0J00_09220).
D-Glyceraldehyde 3-phosphate + D-Fructose 6-phosphate <=> D-Erythrose 4-phosphate + D-Xylulose 5-phosphate. D-Fructose 6-phosphate + D-Glyceraldehyde 3-phosphate <=> D-Erythrose 4-phosphate + D-Xylulose 5-phosphate (R01067, EC 2.2.1.1). Catalysed by transketolase: tkt (C0J00_01805), C0J00_09680, C0J00_09685.
D-Glyceraldehyde 3-phosphate + Sedoheptulose 7-phosphate <=> D-Xylulose 5-phosphate + D-Ribose 5-phosphate. Sedoheptulose 7-phosphate + D-Glyceraldehyde 3-phosphate <=> D-Ribose 5-phosphate + D-Xylulose 5-phosphate (R01641, EC 2.2.1.1). Catalysed by transketolase: tkt, C0J00_09680, C0J00_09685.
D-Ribose 5-phosphate <=> 5-Phospho-alpha-D-ribose 1-diphosphate. ATP + D-Ribose 5-phosphate <=> AMP + 5-Phospho-alpha-D-ribose 1-diphosphate (R01049, EC 2.7.6.1). Catalysed by ribose-phosphate pyrophosphokinase: C0J00_00290, C0J00_05490.
D-Ribose 5-phosphate <=> D-Ribulose 5-phosphate (R01056, EC 5.3.1.6). Catalysed by ribose 5-phosphate isomerase A: C0J00_04530; ribose 5-phosphate isomerase B: rpiB (C0J00_00895).
D-Glyceraldehyde 3-phosphate + Sedoheptulose 7-phosphate <=> D-Erythrose 4-phosphate + D-Fructose 6-phosphate. Sedoheptulose 7-phosphate + D-Glyceraldehyde 3-phosphate <=> D-Erythrose 4-phosphate + D-Fructose 6-phosphate (R08575, EC 2.2.1.2). Catalysed by transaldolase: fsa (C0J00_01800).
2-Oxoadipate <=> Glutaryl-CoA. 2-Oxoadipate + CoA + NAD+ <=> Glutaryl-CoA + CO2 + NADH + H+ (R01933, EC 1.2.1.-). Catalysed by dihydrolipoyl dehydrogenase: lpdA.
Deacetylcephalosporin C <=> Cephalosporin C. Cephalosporin C + H2O <=> Deacetylcephalosporin C + Acetate (R03062, EC 3.1.1.41). Catalysed by cephalosporin-C deacetylase: C0J00_01175.
L-Arginine <=> L-Citrulline. L-Arginine + H2O <=> L-Citrulline + Ammonia (R00552, EC 3.5.3.6). Catalysed by arginine deiminase: arcA (C0J00_10350).
Isocitrate <=> 2-Oxoglutarate. Isocitrate + NAD+ <=> 2-Oxoglutarate + CO2 + NADH + H+ (R00709, EC 1.1.1.41). Catalysed by isocitrate dehydrogenase (NAD+): C0J00_08685.
D-Glucose 1-phosphate <=> alpha-D-Glucose 6-phosphate (R00959, EC 5.4.2.2). Catalysed by phosphoglucomutase: C0J00_05190.
alpha-D-Glucose 6-phosphate <=> beta-D-Glucose 6-phosphate (R02739, EC 5.3.1.9). Catalysed by glucose-6-phosphate isomerase: C0J00_09975.
D-Glucono-1,5-lactone 6-phosphate <=> 6-Phospho-D-gluconate. D-Glucono-1,5-lactone 6-phosphate + H2O <=> 6-Phospho-D-gluconate (R02035, EC 3.1.1.31). Catalysed by 6-phosphogluconolactonase: C0J00_05815.
alpha-D-Glucose 6-phosphate <=> beta-D-Fructose 6-phosphate (R02740, EC 5.3.1.9). Catalysed by glucose-6-phosphate isomerase: C0J00_09975.
alpha-D-Glucose 6-phosphate <=> D-Fructose 6-phosphate (R13199, EC 5.3.1.9). Catalysed by glucose-6-phosphate isomerase: C0J00_09975.
D-Glucose 1-phosphate <=> D-Glucose 6-phosphate (R08639, EC 5.4.2.2). Catalysed by phosphoglucomutase: C0J00_05190.
D-Glucose 6-phosphate <=> D-Glucose. ATP + D-Glucose <=> ADP + D-Glucose 6-phosphate (R00299, EC 2.7.1.2). Catalysed by glucokinase: C0J00_07645.
D-Glucose 6-phosphate <=> D-Fructose 6-phosphate (R00771, EC 5.3.1.9). Catalysed by glucose-6-phosphate isomerase: C0J00_09975.
1D-myo-Inositol 3-phosphate <=> myo-Inositol. 1D-myo-Inositol 3-phosphate + H2O <=> myo-Inositol + Orthophosphate (R01187, EC 3.1.3.25). Catalysed by myo-inositol-1(or 4)-monophosphatase: C0J00_05355.
Starch <=> D-Glucose 1-phosphate. Starch + Orthophosphate <=> Amylose + D-Glucose 1-phosphate (R02111, EC 2.4.1.1). Catalysed by glycogen phosphorylase: C0J00_04505; 4-alpha-glucanotransferase: malQ (C0J00_04500); pullulanase: pulA (C0J00_06645).
Starch <=> Maltose + Dextrin. Starch <=> Dextrin + Maltose (R02112, EC 3.2.1.1). Catalysed by alpha-amylase: C0J00_02735.
Maltodextrin <=> Maltose. Maltodextrin + H2O <=> Maltose (R11262, EC 3.2.1.1). Catalysed by alpha-amylase: C0J00_02735.
L-Homoserine <=> O-Succinyl-L-homoserine. Succinyl-CoA + L-Homoserine <=> CoA + O-Succinyl-L-homoserine (R01777, EC 2.3.1.46). Catalysed by homoserine O-succinyltransferase/O-acetyltransferase: C0J00_05880.
O-Succinyl-L-homoserine <=> Succinate + L-Cystathionine. O-Succinyl-L-homoserine + L-Cysteine <=> L-Cystathionine + Succinate (R03260, EC 2.5.1.48). Catalysed by cystathionine gamma-synthase: C0J00_02260.
L-Threonine <=> Glycine. L-Threonine <=> Glycine + Acetaldehyde (R00751, EC 4.1.2.48). Catalysed by threonine aldolase: C0J00_09140.
Aminofructose 6-phosphate <=> Iminoerythrose 4-phosphate. Aminofructose 6-phosphate + D-Ribose 5-phosphate <=> Iminoerythrose 4-phosphate + Sedoheptulose 7-phosphate (R06590, EC 2.2.1.1). Catalysed by transketolase: tkt, C0J00_09680, C0J00_09685.
AMP <=> ADP. ATP + AMP <=> 2 ADP (R00127, EC 2.7.4.3). Catalysed by adenylate kinase: C0J00_00625.
IMP <=> 1-(5'-Phosphoribosyl)-5-formamido-4-imidazolecarboxamide. IMP + H2O <=> 1-(5'-Phosphoribosyl)-5-formamido-4-imidazolecarboxamide (R01127, EC 3.5.4.10). Catalysed by phosphoribosylaminoimidazolecarboxamide formyltransferase / IMP cyclohydrolase: C0J00_00340.
IMP <=> Xanthosine 5'-phosphate. IMP + NAD+ + H2O <=> Xanthosine 5'-phosphate + NADH + H+ (R01130, EC 1.1.1.205). Catalysed by IMP dehydrogenase: C0J00_10330.
Xanthosine 5'-phosphate <=> Xanthine. Xanthosine 5'-phosphate + Diphosphate <=> Xanthine + 5-Phospho-alpha-D-ribose 1-diphosphate (R02142, EC 2.4.2.22, 2.4.2.8). Catalysed by hypoxanthine phosphoribosyltransferase: hpt (C0J00_00070); xanthine phosphoribosyltransferase: C0J00_04760.
Xanthosine <=> Xanthine. Xanthosine + Orthophosphate <=> Xanthine + alpha-D-Ribose 1-phosphate (R02297, EC 2.4.2.1). Catalysed by purine-nucleoside phosphorylase: C0J00_04545; purine-nucleoside phosphorylase: deoD (C0J00_04550).
L-Asparagine <=> L-Aspartate. ATP + L-Aspartate + Ammonia <=> AMP + Diphosphate + L-Asparagine (R00483, EC 6.3.1.1). Catalysed by aspartate--ammonia ligase: C0J00_07630.
L-Asparagine <=> L-Aspartate. L-Asparagine + H2O <=> L-Aspartate + Ammonia (R00485, EC 3.5.1.1). Catalysed by L-asparaginase: C0J00_08200.
(S)-Lactate <=> Pyruvate. (S)-Lactate + NAD+ <=> Pyruvate + NADH + H+ (R00703, EC 1.1.1.27). Catalysed by L-lactate dehydrogenase: C0J00_05125, C0J00_06515.
Ethanol <=> Acetaldehyde. Ethanol + NAD+ <=> Acetaldehyde + NADH + H+ (R00754, EC 1.1.1.1). Catalysed by acetaldehyde dehydrogenase / alcohol dehydrogenase: C0J00_00460.
5-Phosphoribosylamine <=> 5-Phospho-alpha-D-ribose 1-diphosphate. 5-Phosphoribosylamine + Diphosphate + L-Glutamate <=> L-Glutamine + 5-Phospho-alpha-D-ribose 1-diphosphate + H2O (R01072, EC 2.4.2.14). Catalysed by amidophosphoribosyltransferase: C0J00_00325.
L-Leucine <=> 4-Methyl-2-oxopentanoate. L-Leucine + 2-Oxoglutarate <=> 4-Methyl-2-oxopentanoate + L-Glutamate (R01090, EC 2.6.1.42). Catalysed by branched-chain amino acid aminotransferase: C0J00_04635.
alpha-D-Glucose <=> beta-D-Glucose (R01602, EC 5.1.3.3). Catalysed by aldose 1-epimerase: C0J00_01240.
beta-D-Glucose <=> beta-D-Glucose 6-phosphate. ATP + beta-D-Glucose <=> ADP + beta-D-Glucose 6-phosphate (R01600, EC 2.7.1.2). Catalysed by glucokinase: C0J00_07645.
Apo-[acyl-carrier protein] <=> Acyl-carrier protein. CoA + Apo-[acyl-carrier protein] <=> Adenosine 3',5'-bisphosphate + Acyl-carrier protein (R01625, EC 2.7.8.7). Catalysed by holo-[acyl-carrier protein] synthase: C0J00_08345.
alpha-D-Glucose <=> alpha-D-Glucose 6-phosphate. ATP + alpha-D-Glucose <=> ADP + alpha-D-Glucose 6-phosphate (R01786, EC 2.7.1.2). Catalysed by glucokinase: C0J00_07645.
N6-Acetyl-LL-2,6-diaminoheptanedioate <=> LL-2,6-Diaminoheptanedioate. N6-Acetyl-LL-2,6-diaminoheptanedioate + H2O <=> Acetate + LL-2,6-Diaminoheptanedioate (R02733, EC 3.5.1.47). Catalysed by N-acetyldiaminopimelate deacetylase: C0J00_10030.
5-Phosphoribosylamine <=> 5'-Phosphoribosylglycinamide. ATP + 5-Phosphoribosylamine + Glycine <=> ADP + Orthophosphate + 5'-Phosphoribosylglycinamide (R04144, EC 6.3.4.13). Catalysed by phosphoribosylamine---glycine ligase: C0J00_00385.
5'-Phosphoribosylglycinamide <=> 5'-Phosphoribosyl-N-formylglycinamide. 10-Formyltetrahydrofolate + 5'-Phosphoribosylglycinamide <=> Tetrahydrofolate + 5'-Phosphoribosyl-N-formylglycinamide (R04325, EC 2.1.2.2). Catalysed by phosphoribosylglycinamide formyltransferase 1: C0J00_00335.
5'-Phosphoribosyl-N-formylglycinamide <=> 2-(Formamido)-N1-(5'-phosphoribosyl)acetamidine. ATP + 5'-Phosphoribosyl-N-formylglycinamide + L-Glutamine + H2O <=> ADP + Orthophosphate + 2-(Formamido)-N1-(5'-phosphoribosyl)acetamidine + L-Glutamate (R04463, EC 6.3.5.3). Catalysed by phosphoribosylformylglycinamidine synthase: C0J00_00320.
2-(Formamido)-N1-(5'-phosphoribosyl)acetamidine <=> Aminoimidazole ribotide. ATP + 2-(Formamido)-N1-(5'-phosphoribosyl)acetamidine <=> ADP + Orthophosphate + Aminoimidazole ribotide (R04208, EC 6.3.3.1). Catalysed by phosphoribosylformylglycinamidine cyclo-ligase: C0J00_00330.
Aminoimidazole ribotide <=> 5-Carboxyamino-1-(5-phospho-D-ribosyl)imidazole. ATP + Aminoimidazole ribotide + HCO3- <=> ADP + Orthophosphate + 5-Carboxyamino-1-(5-phospho-D-ribosyl)imidazole (R07404, EC 6.3.4.18). Catalysed by 5-(carboxyamino)imidazole ribonucleotide synthase: C0J00_00395.
5-Carboxyamino-1-(5-phospho-D-ribosyl)imidazole <=> 1-(5-Phospho-D-ribosyl)-5-amino-4-imidazolecarboxylate (R07405, EC 5.4.99.18). Catalysed by 5-(carboxyamino)imidazole ribonucleotide mutase: purE (C0J00_00390).
1-(5-Phospho-D-ribosyl)-5-amino-4-imidazolecarboxylate <=> 1-(5'-Phosphoribosyl)-5-amino-4-(N-succinocarboxamide)-imidazole. ATP + 1-(5-Phospho-D-ribosyl)-5-amino-4-imidazolecarboxylate + L-Aspartate <=> ADP + Orthophosphate + 1-(5'-Phosphoribosyl)-5-amino-4-(N-succinocarboxamide)-imidazole (R04591, EC 6.3.2.6). Catalysed by phosphoribosylaminoimidazole-succinocarboxamide synthase: C0J00_00315.
1-(5'-Phosphoribosyl)-5-amino-4-(N-succinocarboxamide)-imidazole <=> 1-(5'-Phosphoribosyl)-5-amino-4-imidazolecarboxamide. 1-(5'-Phosphoribosyl)-5-amino-4-(N-succinocarboxamide)-imidazole <=> Fumarate + 1-(5'-Phosphoribosyl)-5-amino-4-imidazolecarboxamide (R04559, EC 4.3.2.2). Catalysed by adenylosuccinate lyase: C0J00_00415.
1-(5'-Phosphoribosyl)-5-amino-4-imidazolecarboxamide <=> 1-(5'-Phosphoribosyl)-5-formamido-4-imidazolecarboxamide. 10-Formyltetrahydrofolate + 1-(5'-Phosphoribosyl)-5-amino-4-imidazolecarboxamide <=> Tetrahydrofolate + 1-(5'-Phosphoribosyl)-5-formamido-4-imidazolecarboxamide (R04560, EC 2.1.2.3). Catalysed by phosphoribosylaminoimidazolecarboxamide formyltransferase / IMP cyclohydrolase: C0J00_00340.
N6-Acetyl-LL-2,6-diaminoheptanedioate <=> N-Acetyl-L-2-amino-6-oxopimelate. N6-Acetyl-LL-2,6-diaminoheptanedioate + 2-Oxoglutarate <=> N-Acetyl-L-2-amino-6-oxopimelate + L-Glutamate (R04467, EC 2.6.1.-). Catalysed by aminotransferase: C0J00_00295.
Links Sinigrin and Sinigrin-6-phosphate. Sinigrin + Protein N(pi)-phospho-L-histidine <=> Sinigrin-6-phosphate + Protein histidine (R13791, EC 2.7.1.-). Catalysed by beta-glucoside PTS system EIICBA component: C0J00_00880, C0J00_03475, C0J00_09665.
UDP-glucose <=> D-Glucose 1-phosphate. UTP + D-Glucose 1-phosphate <=> Diphosphate + UDP-glucose (R00289, EC 2.7.7.9). Catalysed by UTP--glucose-1-phosphate uridylyltransferase: galU (C0J00_01340).
D-Fructose <=> D-Fructose 6-phosphate. ATP + D-Fructose <=> ADP + D-Fructose 6-phosphate (R00760, EC 2.7.1.4). Catalysed by fructokinase: C0J00_08365.
Sucrose <=> D-Fructose. Sucrose + H2O <=> D-Fructose + D-Glucose (R00801, EC 3.2.1.26). Catalysed by beta-fructofuranosidase: C0J00_02695, C0J00_08375.
Enzyme N6-(dihydrolipoyl)lysine + NAD+ <=> Enzyme N6-(lipoyl)lysine + NADH + H+ (R07618, EC 1.8.1.4). Catalysed by dihydrolipoyl dehydrogenase: lpdA.
Sinigrin-6-phosphate + H2O <=> Allyl isothiocyanate + Sulfate + D-Glucose 6-phosphate (R13792, EC 3.2.1.86). Catalysed by 6-phospho-beta-glucosidase: C0J00_03500, C0J00_03510, C0J00_03530, C0J00_03560, C0J00_03605, C0J00_03620.

Other genes on the map
C0J00_00305: phosphate acyltransferase PlsX [K03621; EC 2.3.1.274]

The pathway described above: Biosynthesis of secondary metabolites - Streptococcus pluranimalium
KEGG pathway splr01110
Class: Pathway map

Modules complete in this genome
Cysteine biosynthesis, serine => cysteine (M00021)
C10-C20 isoprenoid biosynthesis, bacteria (M00364)
Threonine biosynthesis, aspartate => homoserine => threonine (M00018)
dTDP-L-Rha biosynthesis, Glc-1P => dTDP-L-Rha (M00793)
